One subsystem of filtered-Reactions.tbl (DriesClose/Validation-PaRMMoSaHN), a genome-scale metabolic model of an organism or community that the file does not name: 15 reactions and 10 genes.

1. cellobiose glucohydrolase, EC 3.2.1.21
   H2O + CELB → 2 beta-D-Glucose  (cytosol)
   Genes: KDHFCO_01005 or KDHFCO_02295 or KDHFCO_03965 or KDHFCO_05010 or KDHFCO_05015 or KDHFCO_05270 or KDHFCO_05495 or KDHFCO_07585 or KDHFCO_07590 or KDHFCO_09030

2. cellobiose glucohydrolase, EC 3.2.1.21
   H2O + CELB → 2 D-Glucose  (cytosol)
   Genes: KDHFCO_01005 or KDHFCO_02295 or KDHFCO_03965 or KDHFCO_05010 or KDHFCO_05015 or KDHFCO_05270 or KDHFCO_05495 or KDHFCO_07585 or KDHFCO_07590 or KDHFCO_09030

3. beta-glucosidase (methyl-alpha-D-glucoside), EC 3.2.1.21
   H2O + alpha-Methyl-D-glucoside ⇌ D-Glucose + Methanol  (cytosol)
   Genes: KDHFCO_01005 or KDHFCO_02295 or KDHFCO_03965 or KDHFCO_05010 or KDHFCO_05015 or KDHFCO_05270 or KDHFCO_05495 or KDHFCO_07585 or KDHFCO_07590 or KDHFCO_09030

4. beta-glucosidase, EC 3.2.1.21
   H2O + beta-Methylglucoside ⇌ D-Glucose + Methanol  (cytosol)
   Genes: KDHFCO_01005 or KDHFCO_02295 or KDHFCO_03965 or KDHFCO_05010 or KDHFCO_05015 or KDHFCO_05270 or KDHFCO_05495 or KDHFCO_07585 or KDHFCO_07590 or KDHFCO_09030

5. beta-D-Glucosyl-2-coumarinate glucohydrolase, EC 3.2.1.21
   H2O + beta-D-Glucosyl-2-coumarinate → D-Glucose + 2-Coumarinate  (cytosol)
   Genes: KDHFCO_01005 or KDHFCO_02295 or KDHFCO_03965 or KDHFCO_05010 or KDHFCO_05015 or KDHFCO_05270 or KDHFCO_05495 or KDHFCO_07585 or KDHFCO_07590 or KDHFCO_09030

6. D-Glucoside glucohydrolase, EC 3.2.1.21
   H2O + D-Glucoside → D-Glucose + ROH  (cytosol)
   Genes: KDHFCO_01005 or KDHFCO_02295 or KDHFCO_03965 or KDHFCO_05010 or KDHFCO_05015 or KDHFCO_05270 or KDHFCO_05495 or KDHFCO_07585 or KDHFCO_07590 or KDHFCO_09030

7. Cyanoglycoside glucohydrolase, EC 3.2.1.21
   H2O + Cyanoglycoside → D-Glucose + Cyanohydrin  (cytosol)
   Genes: KDHFCO_01005 or KDHFCO_02295 or KDHFCO_03965 or KDHFCO_05010 or KDHFCO_05015 or KDHFCO_05270 or KDHFCO_05495 or KDHFCO_07585 or KDHFCO_07590 or KDHFCO_09030

8. cellobiose glucohydrolase, EC 3.2.1.21
   H2O + beta-Cellobiose → 2 beta-D-Glucose  (cytosol)
   Genes: KDHFCO_01005 or KDHFCO_02295 or KDHFCO_03965 or KDHFCO_05010 or KDHFCO_05015 or KDHFCO_05270 or KDHFCO_05495 or KDHFCO_07585 or KDHFCO_07590 or KDHFCO_09030

9. cellobiose glucohydrolase, EC 3.2.1.21
   H2O + alpha-Cellobiose → 2 ALPHA-D-GLUCOSE  (cytosol)
   Genes: KDHFCO_01005 or KDHFCO_02295 or KDHFCO_03965 or KDHFCO_05010 or KDHFCO_05015 or KDHFCO_05270 or KDHFCO_05495 or KDHFCO_07585 or KDHFCO_07590 or KDHFCO_09030

10. Cyanoglycoside glucohydrolase, EC 3.2.1.21
   H2O + Cyanoglycoside → beta-D-Glucose + Cyanohydrin  (cytosol)
   Genes: KDHFCO_01005 or KDHFCO_02295 or KDHFCO_03965 or KDHFCO_05010 or KDHFCO_05015 or KDHFCO_05270 or KDHFCO_05495 or KDHFCO_07585 or KDHFCO_07590 or KDHFCO_09030

11. Cyanoglycoside glucohydrolase, EC 3.2.1.21
   H2O + Cyanoglycoside → Cyanohydrin + ALPHA-D-GLUCOSE  (cytosol)
   Genes: KDHFCO_01005 or KDHFCO_02295 or KDHFCO_03965 or KDHFCO_05010 or KDHFCO_05015 or KDHFCO_05270 or KDHFCO_05495 or KDHFCO_07585 or KDHFCO_07590 or KDHFCO_09030

12. beta-D-Glucosyl-2-coumarinate glucohydrolase, EC 3.2.1.21
   H2O + beta-D-Glucosyl-2-coumarinate → beta-D-Glucose + 2-Coumarinate  (cytosol)
   Genes: KDHFCO_01005 or KDHFCO_02295 or KDHFCO_03965 or KDHFCO_05010 or KDHFCO_05015 or KDHFCO_05270 or KDHFCO_05495 or KDHFCO_07585 or KDHFCO_07590 or KDHFCO_09030

13. beta-D-Glucosyl-2-coumarinate glucohydrolase, EC 3.2.1.21
   H2O + beta-D-Glucosyl-2-coumarinate → 2-Coumarinate + ALPHA-D-GLUCOSE  (cytosol)
   Genes: KDHFCO_01005 or KDHFCO_02295 or KDHFCO_03965 or KDHFCO_05010 or KDHFCO_05015 or KDHFCO_05270 or KDHFCO_05495 or KDHFCO_07585 or KDHFCO_07590 or KDHFCO_09030

14. 1,4-beta-D-Glucan glucohydrolase, EC 3.2.1.21
   H2O + Cellulose → beta-D-Glucose  (cytosol)
   Genes: KDHFCO_01005 or KDHFCO_02295 or KDHFCO_03965 or KDHFCO_05010 or KDHFCO_05015 or KDHFCO_05270 or KDHFCO_05495 or KDHFCO_07585 or KDHFCO_07590 or KDHFCO_09030

15. Extracellular cellulose degradation, EC 3.2.1.21
   499 H2O + Cellulose-e0 → 500 D-Glucose  (extracellular space)
   Genes: KDHFCO_01005 or KDHFCO_02295 or KDHFCO_03965 or KDHFCO_05010 or KDHFCO_05015 or KDHFCO_05270 or KDHFCO_05495 or KDHFCO_07585 or KDHFCO_07590 or KDHFCO_09030

Subsystem: alpha-tomatine degradation